Cyanoamino acid metabolism in Enterococcus faecalis DENG1
Subsystem of 1287066.3 (emmamglass/PATHGENN), a genome-scale metabolic model of Enterococcus faecalis DENG1. It holds 3 reactions and 3 genes.
The model file names no subsystems; reactions are grouped by the subsystem or pathway that their identifiers have in BiGG, VMH, KEGG or MetaCyc, so a group may be only a fragment of its pathway.
The model names genes by KEGG entries, such as noa:BKM31_32915. These are probably homologs, not this organism's own genes.

1. (R)-Prunasin beta-D-glucohydrolase (rxn15343_c), EC 3.2.1.118
   H2O + (R)-Prunasin <=> Mandelonitrile + ALPHA-D-GLUCOSE  (cytosol)
   Genes: noa:BKM31_32915 or efn:DENG_01383

2. amygdalin beta-glucosidase (rxn15387_c), EC 3.2.1.117
   (R)-Prunasin + ALPHA-D-GLUCOSE <=> (R)-Amygdalin + H2O  (cytosol)
   Genes: noa:BKM31_32915 or efn:DENG_01383

3. (5-Glutamyl)-peptide:amino-acid 5-glutamyltransferase (rxn02791_c), EC 2.3.2.2
   L-3-Cyanoalanine + L-Glutamate <=> gamma-Glutamyl-beta-cyanoalanine + H2O  (cytosol)
   Genes: hpaz:K756_11830